Transport, Mitochondrial in an organism or community that the file does not name
Subsystem of bin27.mdl (vicru93/Community-scale-metabolic-modelling-in-AD), a genome-scale metabolic model of an organism or community that the file does not name. It holds 4 reactions and 4 genes.
The model file names no subsystems; reactions are grouped by the subsystem or pathway that their identifiers have in BiGG, VMH, KEGG or MetaCyc, so a group may be only a fragment of its pathway.

- Fe2+ [cytosol] ⇌ Fe2+ [extracellular space]. iron (II) transport via diffusion (extracellular to periplasm), encoded by bin27_SPAdes_re-assembly_contigs.fa_assembly.RAST.CDS.397 and bin27_SPAdes_re-assembly_contigs.fa_assembly.RAST.CDS.1564_mRNA and bin27_SPAdes_re-assembly_contigs.fa_assembly.RAST.CDS.1564 and bin27_SPAdes_re-assembly_contigs.fa_assembly.RAST.CDS.397_mRNA.
- H2O [extracellular space] ⇌ H2O [cytosol]. H2Ot5, no gene assigned.
- Ethanol [cytosol] ⇌ Ethanol [extracellular space]. ethanol transport via diffusion (extracellular to periplasm), no gene assigned.
- Adenosine 3-5-bisphosphate [cytosol] → Adenosine 3-5-bisphosphate [extracellular space]. Transport of adenosine 3',5'-bisphosphate, extracellular, no gene assigned.

Genes: bin27_SPAdes_re-assembly_contigs.fa_assembly.RAST.CDS.397, bin27_SPAdes_re-assembly_contigs.fa_assembly.RAST.CDS.1564_mRNA, bin27_SPAdes_re-assembly_contigs.fa_assembly.RAST.CDS.1564, bin27_SPAdes_re-assembly_contigs.fa_assembly.RAST.CDS.397_mRNA